model_lp12 (SystemsBioinformatics/pub-data): Drug metabolism - other enzymes
Organism: Lactiplantibacillus plantarum WCFS1
16 reactions and 14 genes.

- Irinotecan + H2O <=> SN-38 + 1,4''-Bipiperidine-1''-carboxylic acid in the C 00001. R08255 (Irinotecan+H2O<=>SN-38+1,4'-Bipiperidine-1'-carboxylicacid), encoded by lp_0973 or lp_0796.
- NPC + H2O <=> SN-38 + 4-Amino-1-piperidinecarboxylic acid in the C 00001. R08258 (NPC+H2O<=>SN-38+4-Amino-1-piperidinecarboxylicacid), encoded by lp_0973 or lp_0796.
- Isoniazid + H2O <=> Isonicotinic acid + Hydrazine in the C 00001. R08251 (Isoniazid+H2O<=>Isonicotinicacid+Hydrazine), encoded by lp_0973 or lp_0796.
- N-Acetylisoniazid + H2O <=> Acetylhydrazine + Isonicotinic acid in the C 00001. R08249 (N-Acetylisoniazid+H2O<=>Acetylhydrazine+Isonicotinicacid), encoded by lp_0973 or lp_0796.
- Thioredoxin disulfide + 5-Fluorodeoxyuridine diphosphate + H2O <=> Thioredoxin + 5-Fluorouridine diphosphate in the C 00001. R11893 (5-Fluorodeoxyuridinediphosphate+Thioredoxindisulfide+H2O<=>5-Fluorouridinediphosphate+Thioredoxin), encoded by lp_0693 or lp_0692 or lp_0694.
- 5-Fluorouridine diphosphate + ATP <=> ADP + 5-Fluorouridine triphosphate in the C 00001. R11894 (ATP+5-Fluorouridinediphosphate<=>ADP+5-Fluorouridinetriphosphate), encoded by lp_0242.
- 5-Fluorodeoxyuridine diphosphate + ATP <=> ADP + 5-Fluorodeoxyuridine triphosphate in the C 00001. R11895 (ATP+5-Fluorodeoxyuridinediphosphate<=>ADP+5-Fluorodeoxyuridinetriphosphate), encoded by lp_0242.
- 5-Fluorodeoxyuridine triphosphate + H2O <=> 5-Fluorodeoxyuridine monophosphate + Diphosphate in the C 00001. R11896 (5-Fluorodeoxyuridinetriphosphate+H2O<=>5-Fluorodeoxyuridinemonophosphate+Diphosphate), encoded by lp_1585 or lp_0604.
- Thioguanine + 5-Phospho-alpha-D-ribose 1-diphosphate <=> 6-Thioguanosine monophosphate + Diphosphate in the C 00001. R08245 (Thioguanine+5-Phospho-alpha-D-ribose1-diphosphate<=>6-Thioguanosinemonophosphate+Diphosphate), encoded by lp_0546.
- 6-Thioxanthine 5''-monophosphate + L-Glutamine + H2O + ATP <=> 6-Thioguanosine monophosphate + L-Glutamate + AMP + Diphosphate in the C 00001. R08244 (6-Thioxanthine5'-monophosphate+ATP+L-Glutamine+H2O<=>6-Thioguanosinemonophosphate+AMP+Diphosphate+L-Glutamate), encoded by lp_0073.
- 6-Mercaptopurine + 5-Phospho-alpha-D-ribose 1-diphosphate <=> 6-Thioinosine-5''-monophosphate + Diphosphate in the C 00001. R08237 (6-Mercaptopurine+5-Phospho-alpha-D-ribose1-diphosphate<=>6-Thioinosine-5'-monophosphate+Diphosphate), encoded by lp_0546.
- 6-Thioinosine-5''-monophosphate + NAD+ + H2O <=> 6-Thioxanthine 5''-monophosphate + H+ + NADH in the C 00001. R08240 (6-Thioinosine-5'-monophosphate+NAD++H2O<=>6-Thioxanthine5'-monophosphate+NADH+H+), encoded by lp_2671 or lp_2265.
- 6-Methylmercaptopurine + 5-Phospho-alpha-D-ribose 1-diphosphate <=> 6-Methylthiopurine 5''-monophosphate ribonucleotide + Diphosphate in the C 00001. R08238 (6-Methylmercaptopurine+5-Phospho-alpha-D-ribose1-diphosphate<=>6-Methylthiopurine5'-monophosphateribonucleotide+Diphosphate), encoded by lp_0546.
- 5-Fluorouridine + ATP <=> 5-Fluorouridine monophosphate + ADP in the C 00001. R08232 (5-Fluorouridine+ATP<=>5-Fluorouridinemonophosphate+ADP), encoded by lp_1562.
- 5-FU + 5-Phospho-alpha-D-ribose 1-diphosphate <=> 5-Fluorouridine monophosphate + Diphosphate in the C 00001. R08231 (5-FU+5-Phospho-alpha-D-ribose1-diphosphate<=>5-Fluorouridinemonophosphate+Diphosphate), encoded by lp_2697.
- Capecitabine + H2O <=> 1-Pentanol + 5''-Deoxy-5-fluorocytidine + CO2 in the C 00001. R08220 (Capecitabine+H2O<=>5'-Deoxy-5-fluorocytidine+1-Pentanol+CO2), encoded by lp_0973 or lp_0796.